One subsystem of GCF_022132425.1 (pascalaldo/bigg_models_data), a genome-scale metabolic model of an organism or community that the file does not name: 6 reactions and 12 genes.
The model file names no subsystems; reactions are grouped by the subsystem or pathway that their identifiers have in BiGG, VMH, KEGG or MetaCyc, so a group may be only a fragment of its pathway.

1. UDP N acetylglucosamine diphosphorylase, EC 2.7.7.23
   N-Acetyl-D-glucosamine 1-phosphate + H+ + UTP ⇌ Diphosphate + UDP-N-acetyl-D-galactosamine  (cytosol)
   Genes: CLOINNGCF_022132425_02945

2. Glutamine synthetase, EC 6.3.1.2
   ATP + L-Glutamate + Ammonium → ADP + L-Glutamine + H+ + Phosphate  (cytosol)
   Genes: CLOINNGCF_022132425_00235 or CLOINNGCF_022132425_01185

3. Glutaminase, EC 1.4.1.13, 1.4.7.1, 3.5.1.2, 3.5.1.38, 4.3.3.6, 6.3.4.2, 6.3.5.2, 6.3.5.4, 6.3.5.5
   L-Glutamine + H2O → L-Glutamate + Ammonium  (cytosol)
   Genes: CLOINNGCF_022132425_01000 or CLOINNGCF_022132425_16890

4. Glutamate dehydrogenase (NADP), EC 1.4.1.13, 1.4.1.3, 1.4.1.4
   L-Glutamate + H2O + NADP+ ⇌ 2-Oxoglutarate + H+ + NADPH + Ammonium  (cytosol)
   Genes: CLOINNGCF_022132425_00255 or CLOINNGCF_022132425_08305

5. Glutamate synthase  NADH2, EC 1.4.1.14
   2-Oxoglutarate + L-Glutamine + H+ + NADH → 2 L-Glutamate + NAD+  (cytosol)
   Genes: CLOINNGCF_022132425_01000 or (CLOINNGCF_022132425_00240 and CLOINNGCF_022132425_00245 and CLOINNGCF_022132425_00250 and CLOINNGCF_022132425_00430)

6. Glutamate synthase (NADPH), EC 1.4.1.13
   2-Oxoglutarate + L-Glutamine + H+ + NADPH → 2 L-Glutamate + NADP+  (cytosol)
   Genes: CLOINNGCF_022132425_00245 or CLOINNGCF_022132425_01000 or (CLOINNGCF_022132425_00245 and CLOINNGCF_022132425_09440)

Subsystem: Glutamate metabolism